O-glycan degradation in Bacillus cereus BAG5O 1
Subsystem of AGORA2 Bacillus cereus BAG5O 1, a genome-scale metabolic model of Bacillus cereus BAG5O 1, version 2.01. It holds 5 reactions and 3 genes.

- CMP-N-acetyl-beta-neuraminate(2-) + ganglioside GM1 <-> CMP + GD1b + H+ in the cytosol. GD1b synthase, encoded by IEC_RS16765.
- N-Acetyl-D-galactosaminyl-1,4-beta-N-acetylneuraminyl-2,3-alpha-D- galactosyl-1,4-beta-D-glucosylceramide + CMP-N-acetyl-beta-neuraminate(2-) <-> CMP + GD2 + H+ in the cytosol. GD2 synthase, encoded by IEC_RS16765.
- CMP-N-acetyl-beta-neuraminate(2-) + GT1a <-> CMP + GQ1 + H+ in the cytosol. GQ1 synthase, encoded by IEC_RS16765.
- CMP-N-acetyl-beta-neuraminate(2-) + N-acetylneuraminosyl-D-galactosyl-N-acetyl-D-galactosaminyl-(N-acetylneuraminosyl)-D-galactosyl-D-glucosylceramide dianion <-> CMP + GT1b + H+ in the cytosol. GT1b synthase, encoded by IEC_RS16765.
- GT1b + H2O -> N-acetylneuraminate + GD1b in the cytosol. Sialidase, Cytosol (Neu2), encoded by IEC_RS01190 or IEC_RS10690.

Genes: IEC_RS16765, IEC_RS01190, IEC_RS10690